One subsystem of SRR9220527.asm1 (Gibbons-Lab/2021_microbiome_course_data), a genome-scale metabolic model of an organism or community that the file does not name: 8 reactions and 13 genes.
The model file names no subsystems; reactions are grouped by the subsystem or pathway that their identifiers have in BiGG, VMH, KEGG or MetaCyc, so a group may be only a fragment of its pathway.

- L-Glutamine + H2O => L-Glutamate + Ammonium in the periplasm. Glutaminase (EC 1.4.1.13, 1.4.7.1, 3.5.1.2, 3.5.1.38, 4.3.3.6, 6.3.4.2, 6.3.5.2, 6.3.5.4, 6.3.5.5), encoded by k141_31_5.
- N-Acetyl-D-glucosamine 1-phosphate + H+ + UTP <=> Diphosphate + UDP-N-acetyl-D-galactosamine in the cytosol. UDP N acetylglucosamine diphosphorylase (EC 2.7.7.23), encoded by k141_17_39.
- ATP + L-Glutamate + Ammonium => ADP + L-Glutamine + H+ + Phosphate in the cytosol. Glutamine synthetase (EC 6.3.1.2), encoded by k141_19_164.
- L-Glutamine + H2O => L-Glutamate + Ammonium in the cytosol. Glutaminase (EC 1.4.1.13, 1.4.7.1, 3.5.1.2, 3.5.1.38, 4.3.3.6, 6.3.4.2, 6.3.5.2, 6.3.5.4, 6.3.5.5), encoded by k141_15_87 or k141_15_88 or k141_20_287 or k141_22_146 or k141_27_95 or k141_31_5 or k141_42_106.
- L-Glutamate + H2O + NAD+ <=> 2-Oxoglutarate + H+ + NADH + Ammonium in the cytosol. Glutamate dehydrogenase  NAD (EC 1.4.1.2, 1.4.1.3, 1.4.1.4), encoded by k141_27_167.
- L-Glutamate + H2O + NADP+ <=> 2-Oxoglutarate + H+ + NADPH + Ammonium in the cytosol. Glutamate dehydrogenase (NADP) (EC 1.4.1.13, 1.4.1.3, 1.4.1.4), encoded by k141_27_167.
- 2-Oxoglutarate + L-Glutamine + H+ + NADH => 2 L-Glutamate + NAD+ in the cytosol. Glutamate synthase  NADH2 (EC 1.4.1.14), encoded by k141_15_49 or k141_2_20 or k141_42_106.
- 2-Oxoglutarate + L-Glutamine + H+ + NADPH => 2 L-Glutamate + NADP+ in the cytosol. Glutamate synthase (NADPH) (EC 1.4.1.13), encoded by k141_15_198 or k141_2_20 or k141_42_106.

Genes: k141_19_164, k141_27_167, k141_15_87, k141_15_88, k141_20_287, k141_22_146, k141_27_95, k141_31_5, k141_42_106, k141_15_49, k141_2_20, k141_15_198, k141_17_39

Subsystem: Glutamate metabolism